Transport, Golgi membrane in Yarrowia lipolytica CLIB122
Subsystem of blankName (bioengtaltech/eciYali5-GEM), a genome-scale metabolic model of Yarrowia lipolytica CLIB122. It holds 6 reactions.

reaction | equation | compartment | EC | gene rule | PMID
3662: H2O transport, cytoplasm-Golgi membrane | H2O [cytoplasm] <=> H2O [Golgi membrane] | several | - | - | -
3663: phosphate transport, cytoplasm-Golgi membrane | phosphate [cytoplasm] <=> phosphate [Golgi membrane] | several | - | - | -
3664: H+ transport, cytoplasm-Golgi membrane | H+_p+1 [cytoplasm] <=> H+_p+1 [Golgi membrane] | several | - | - | -
3665: carbon dioxide transport, cytoplasm-Golgi membrane | CO2 [cytoplasm] <=> CO2 [Golgi membrane] | several | - | - | -
3666: ATP transport, cytoplasm-Golgi membrane | ATP [cytoplasm] <=> ATP [Golgi membrane] | several | - | - | -
3667: ADP transport, cytoplasm-Golgi membrane | ADP [cytoplasm] <=> ADP [Golgi membrane] | several | - | - | -